One subsystem of Generic genome-scale metabolic model of Homo sapiens (vttresearch/Comp2GPR), a genome-scale metabolic model of Homo sapiens: 10 reactions and 7 genes.
The model file names no subsystems; reactions are grouped by the subsystem or pathway that their identifiers have in BiGG, VMH, KEGG or MetaCyc, so a group may be only a fragment of its pathway.

reaction | equation | compartment | EC | gene rule | PMID
ATP:pantothenate 4'-phosphotransferase | ATP + pantetheine → ADP + H+ + phosphopantetheine | cytosol | 2.7.1.33, 2.7.1.34 | PANK2 or PANK3 or PANK1 | 13163064, 15105273, 15659606
ATP:pantothenate 4'-phosphotransferase | ATP + pantetheine → ADP + H+ + phosphopantetheine | mitochondria | 2.7.1.33, 2.7.1.34 | PANK2 or PANK3 or PANK1 | 13163064, 15105273, 15659606
[Acyl-carrier-protein] 4'-pantetheine-phosphohydrolase | H+ + mitoApo-[ACP] + phosphopantetheine → H2O + mitoACP | mitochondria | 3.1.4.14 | - | 5553404, 5671058
ATP:pantetheine-4'-phosphate adenylyltransferase | ATP + H+ + phosphopantetheine → dephospho-CoA + PPi | mitochondria | 2.7.7.3 | COASY | 11923312, 11994049, 13163064, 15893380
ATP:pantothenate 4'-phosphotransferase | (R)-4-phosphopantothenoyl-cysteine + ADP + H+ ⇌ ATP + N-pantothenoylcysteine | cytosol | 2.7.1.33 | PANK2 or PANK3 or PANK1 | 10625688, 13630913, 15105273, 15659606, 16040613
ATP:pantothenate 4'-phosphotransferase | (R)-4-phosphopantothenoyl-cysteine + ADP + H+ ⇌ ATP + N-pantothenoylcysteine | mitochondria | 2.7.1.33 | PANK2 | 10625688, 13630913, 15105273, 15659606, 16040613
Dephospho-CoA nucleotidohydrolase | dephospho-CoA + H2O → AMP + 2 H+ + phosphopantetheine | cytosol | 3.6.1.9 | ENPP3 or ENPP1 | 11579996, 11946484
N-[(R)-4'-Phosphopantothenoyl]-L-cysteine carboxy-lyase | (R)-4-phosphopantothenoyl-cysteine + H+ → CO2 + phosphopantetheine | mitochondria | 4.1.1.36 | - | 11923312, 13630913, 15893380, 4459135, 6061681
[Acyl-carrier-protein] 4'-pantetheine-phosphohydrolase | [ACP] + H2O → apo-[ACP] + H+ + phosphopantetheine | cytosol | 3.1.4.14 | - | 220505, 5671058
CoA:apo-[acyl-carrier-protein] pantetheinephosphotransferase | apo-[ACP] + CoA → [ACP] + H+ + PAP | cytosol | 2.7.8.- | AASDHPPT | 12815048, 4561013

Genes: AASDHPPT, PANK2, PANK3, PANK1, ENPP3, ENPP1, COASY

Subsystem: Pantothenate and CoA biosynthesis